Histidine metabolism in Corynebacterium glutamicum ATCC 13032
Subsystem of Corynebacterium glutamicum ATCC 13032 (ModelSEED/ProjectNotebooks), a genome-scale metabolic model of Corynebacterium glutamicum ATCC 13032. It holds 11 reactions and 12 genes.
The model file names no subsystems; reactions are grouped by the subsystem or pathway that their identifiers have in BiGG, VMH, KEGG or MetaCyc, so a group may be only a fragment of its pathway.

1. 1-(5-Phospho-D-ribosyl)-ATP:pyrophosphate phosphoribosyl-transferase, EC 2.4.2.17
   PRPP + ATP => PPi + Phosphoribosyl-ATP  (cytosol)
   Genes: peg_1808

2. Phosphoribosyl-ATP pyrophosphohydrolase, EC 3.6.1.31
   Phosphoribosyl-ATP + H2O => PPi + Phosphoribosyl-AMP  (cytosol)
   Genes: peg_1751 and peg_1809

3. 1-(5-phospho-D-ribosyl)-AMP 1,6-hydrolase, EC 3.5.4.19
   Phosphoribosyl-AMP + H2O <=> phosphoribosylformiminoaicar-phosphate  (cytosol)
   Genes: peg_1751 and peg_1809

4. N-(5'-Phospho-D-ribosylformimino)-5-amino-1-, EC 5.3.1.16
   phosphoribosylformiminoaicar-phosphate <=> phosphoribulosylformimino-AICAR-phosphate  (cytosol)
   Genes: peg_1754

5. Imidazole-glycerol-3-phosphate synthase, EC 2.4.2.-, 4.1.3.-, 4.3.2.10
   phosphoribulosylformimino-AICAR-phosphate + L-Glutamine => L-Glutamate + D-erythro-imidazol-glycerol-phosphate + AICAR + H+  (cytosol)
   Genes: peg_1752 and peg_1811

6. 5-Amino-2-oxopentanoate:2-oxoglutarate aminotransferase, EC 2.6.1.9
   L-histidinol-phosphate + 2-Oxoglutarate <=> L-Glutamate + imidazole acetol-phosphate  (cytosol)
   Genes: peg_1815

7. D-erythro-1-(Imidazol-4-yl)glycerol 3-phosphate hydro-lyase, EC 4.2.1.19
   D-erythro-imidazol-glycerol-phosphate => imidazole acetol-phosphate + H2O  (cytosol)
   Genes: peg_1814

8. L-Histidinol-phosphate phosphohydrolase, EC 3.1.3.15
   L-histidinol-phosphate + H2O => Phosphate + L-Histidinol + H+  (cytosol)
   Genes: peg_692 or peg_1753

9. L-Histidinol:NAD+ oxidoreductase, EC 1.1.1.23
   NAD + L-Histidinol <=> NADH + L-Histidinal + H+  (cytosol)
   Genes: peg_1816

10. L-Histidinal:NAD+ oxidoreductase, EC 1.1.1.23
   NAD + L-Histidinal + H2O <=> NADH + 2 H+ + L-Histidine  (cytosol)
   Genes: peg_1816

11. Imidazole acetaldehyde:NAD+ oxidoreductase, EC 1.2.1.3
   NAD + Imidazole acetaldehyde + H2O <=> NADH + 4-Imidazoleacetate + 2 H+  (cytosol)
   Genes: peg_1879

Genes: peg_1754, peg_1808, peg_1815, peg_692, peg_1753, peg_1816, peg_1879, peg_1751, peg_1809, peg_1814, peg_1752, peg_1811